KBase model GCF_000020985.1: Reactions with no subsystem (part 1 of 2)
Organism: Thermodesulfovibrio yellowstonii DSM 11347
188 reactions and 147 genes.

- 24 UDP-N-acetylglucosamine + Anteisoheptadecanoyllipoteichoic acid (n=24), linked, unsubstituted <=> 24 UDP + Anteisoheptadecanoyllipoteichoic acid (n=24), linked, N-acetyl-D-glucosamine in the cytosol. anteisoheptadecanoyl-lipoteichoic acid synthesis (n=24), linked, N-acetylglucosamine substituted (EC 2.7.8.-), encoded by THEYE_RS02300 [THEYE_A0463].
- Citrate <=> Isocitrate in the cytosol. citrate hydroxymutase (EC 4.2.1.3), encoded by THEYE_RS05610 [THEYE_A1132].
- NAD + (S,S)-2,3-Butanediol <=> NADH + H+ + (S)-Acetoin in the cytosol. (S,S)-Butane-2,3-diol:NAD+ oxidoreductase, encoded by THEYE_RS05085 [THEYE_A1024].
- CoA + Myristoyl-ACP <=> Myristoyl-CoA + ACP in the cytosol. [Acyl-carrier-protein] acetyltransferase, encoded by fabD [THEYE_A1638] and fabD [THEYE_A1586].
- Glycerol-3-phosphate + Myristoyl-CoA => CoA + 1-tetradecanoyl-sn-glycerol 3-phosphate in the cytosol. myristoyl-glycerol-3-phosphate O-acyltransferase (EC 2.3.1.15), encoded by plsX [THEYE_A1478] and plsY [THEYE_A0221].
- H+ + Myristoyl-CoA + 1-tetradecanoyl-sn-glycerol 3-phosphate => CoA + 1,2-ditetradecanoyl-sn-glycerol 3-phosphate in the cytosol. myristoyl-1-acylglycerol-3-phosphate O-acyltransferase (EC 2.3.1.51), encoded by THEYE_RS01085 [THEYE_A0219].
- CoA + H+ + Octodecanoyl-ACP <=> strcoa + ACP in the cytosol. stearyl-ACP:[acyl-carrier-protein] transferase (EC 2.3.1.3), encoded by fabD [THEYE_A1638] and fabD [THEYE_A1586].
- H+ + strcoa + 1-octadecanoyl-sn-glycerol 3-phosphate => CoA + 1,2-dioctadecanoyl-sn-glycerol 3-phosphate in the cytosol. stearoyl-1-acylglycerol-3-phosphate O-acyltransferase (EC 2.3.1.51), encoded by THEYE_RS01085 [THEYE_A0219].
- CoA + 2 H+ + 13-methyl-tetra-decanoyl-ACP <=> fa3coa + ACP in the cytosol. 13-methyl-tetra-decanoyl-ACP:[acyl-carrier-protein] transferase (EC 2.3.1.0), encoded by fabD [THEYE_A1638] and fabD [THEYE_A1586].
- Glycerol-3-phosphate + fa3coa => CoA + 1-isopentadecanoyl-sn-glycerol 3-phosphate in the cytosol. isopentadecanoyl-glycerol-3-phosphate O-acyltransferase (EC 2.3.1.15), encoded by plsX [THEYE_A1478] and plsY [THEYE_A0221].
- fa3coa + 1-isopentadecanoyl-sn-glycerol 3-phosphate => CoA + H+ + 1,2-diisopentadecanoyl-sn-glycerol 3-phosphate in the cytosol. isopentadecanoyl-1-acylglycerol-3-phosphate O-acyltransferase (EC 2.3.1.51), encoded by THEYE_RS01085 [THEYE_A0219].
- CTP + 1,2-diisopentadecanoyl-sn-glycerol 3-phosphate <=> PPi + H+ + CDP-1,2-diisopentadecanoylglycerol in the cytosol. isopentadecanoyl-phosphatidate cytidylyltransferase (EC 2.7.7.41), encoded by THEYE_RS01130 [THEYE_A0227].
- Glycerol-3-phosphate + CDP-1,2-diisopentadecanoylglycerol <=> CMP + Diisopentadecanoylphosphatidylglycerophosphate in the cytosol. isopentadecanoyl-CDPdiacylglycerol:sn-glycerol-3-phosphate 3-phosphatidyltransferase (EC 2.7.8.5), encoded by pgsA [THEYE_A0222] and THEYE_RS01590 [THEYE_A0322] and THEYE_RS06880 [THEYE_A1393].
- H2O + Diisopentadecanoylphosphatidylglycerophosphate => Phosphate + H+ + Diisopentadecanoylphosphatidylglycerol in the cytosol. isopentadecanoyl-Phosphatidylglycerophosphate phosphohydrolase (EC 3.1.3.27), encoded by THEYE_RS02640 [THEYE_A0531] or THEYE_RS08965 [THEYE_A1814].
- L-Serine + CDP-1,2-diisopentadecanoylglycerol => CMP + 2 H+ + Diisopentadecanoylphosphatidylserine in the cytosol. isopentadecanoyl-CDPdiacylglycerol-serine O-phosphatidyltransferase (EC 2.7.8.8), encoded by pssA [THEYE_A0651].
- 2 H+ + Diisopentadecanoylphosphatidylserine <=> CO2 + Diisopentadecanoylphosphatidylethanolamine in the cytosol. isopentadecanoyl-phosphatidylserine decarboxylase (EC 4.1.1.65), encoded by THEYE_RS03240 [THEYE_A0652].
- 2-Methylbutyryl-CoA + ACP <=> CoA + H+ + 2-methylbutyryl-ACP in the cytosol. 2-methylbutanoyl-CoA:[acyl-carrier-protein] transferase (EC 2.3.1.0), encoded by fabD [THEYE_A1638] and fabD [THEYE_A1586].
- Malonyl-acyl-carrierprotein- + 2-methylbutyryl-ACP => CO2 + ACP + 4-methyl-3-oxo-hexanoyl-ACP in the cytosol. 4-methyl-3-oxo-hexanoyl-ACP:malonyl-[acyl-carrier-protein] C-acyltransferase (decarboxylating) (EC 2.3.1.0), encoded by fabF [THEYE_A0103] and THEYE_RS07295 [THEYE_A1477].
- Isobutyryl-CoA + ACP <=> CoA + H+ + isobutyryl-ACP in the cytosol. 2-methylpropionyl-CoA:[acyl-carrier-protein] transferase (EC 2.3.1.0), encoded by fabD [THEYE_A1638] and fabD [THEYE_A1586].
- Malonyl-acyl-carrierprotein- + isobutyryl-ACP => CO2 + ACP + 4-methyl-3-oxo-pentanoyl-ACP in the cytosol. 2-methylpropionyl-ACP:malonyl-[acyl-carrier-protein] C-acyltransferase (decarboxylating) (EC 2.3.1.0), encoded by fabF [THEYE_A0103] and THEYE_RS07295 [THEYE_A1477].
- CoA + 2 H+ + 14-methyl-hexa-decanoyl-ACP <=> fa12coa + ACP in the cytosol. 14-methyl-hexa-decanoyl-ACP:[acyl-carrier-protein] transferase (EC 2.3.1.0), encoded by fabD [THEYE_A1638] and fabD [THEYE_A1586].
- fa12coa + 1-anteisoheptadecanoyl-sn-glycerol 3-phosphate => CoA + H+ + 1,2-dianteisoheptadecanoyl-sn-glycerol 3-phosphate in the cytosol. anteisoheptadecanoyl-1-acylglycerol-3-phosphate O-acyltransferase (EC 2.3.1.51), encoded by THEYE_RS01085 [THEYE_A0219].
- CTP + 1,2-dianteisoheptadecanoyl-sn-glycerol 3-phosphate <=> PPi + H+ + CDP-1,2-dianteisoheptadecanoylglycerol in the cytosol. anteisoheptadecanoyl-phosphatidate cytidylyltransferase (EC 2.7.7.41), encoded by THEYE_RS01130 [THEYE_A0227].
- L-Serine + CDP-1,2-dianteisoheptadecanoylglycerol => CMP + 2 H+ + Dianteisoheptadecanoylphosphatidylserine in the cytosol. anteisoheptadecanoyl-CDPdiacylglycerol-serine O-phosphatidyltransferase (EC 2.7.8.8), encoded by pssA [THEYE_A0651].
- 2 H+ + Dianteisoheptadecanoylphosphatidylserine <=> CO2 + Dianteisoheptadecanoylphosphatidylethanolamine in the cytosol. anteisoheptadecanoyl-phosphatidylserine decarboxylase (EC 4.1.1.65), encoded by THEYE_RS03240 [THEYE_A0652].
- 35.5403 H2O + 40.1102 ATP + 0.00309647 NAD + 0.00309647 NADP + 0.00309647 CoA + 0.00309647 FAD + 0.00309647 Pyridoxal phosphate + 0.00309647 S-Adenosyl-L-methionine + 0.219088 L-Glutamate + 0.00309647 Heme + 0.00309647 Mn2+ + 0.50987 Glycine + 0.00309647 Zn2+ + 0.427934 L-Alanine + 0.135407 GTP + 0.285438 L-Lysine + 0.200831 L-Aspartate + 0.00309647 GSH + 0.00309647 Sulfate + 0.246697 L-Arginine + 0.0841036 CTP + 0.219088 L-Glutamine + 0.179456 L-Serine + 0.00309647 TPP + 0.00309647 Cu2+ + 0.127801 L-Methionine + 0.0908319 UTP + 0.00309647 Ca2+ + 0.0472019 L-Tryptophan + 0.154519 L-Phenylalanine + 0.120677 L-Tyrosine + 0.0761465 L-Cysteine + 0.00309647 Tetrahydrofolate + 0.00309647 Cl- + 0.375389 L-Leucine + 0.0211187 dATP + 0.00309647 Putrescine + 0.0792636 L-Histidine + 0.184355 L-Proline + 0.200831 L-Asparagine + 0.00309647 Co2+ + 0.352233 L-Valine + 0.211073 L-Threonine + 0.00309647 Calomide + 0.00309647 10-Formyltetrahydrofolate + 0.00309647 K+ + 0.00309647 Riboflavin + 0.0109279 dGTP + 0.00309647 Mg + 0.00309647 Spermidine + 0.241799 L-Isoleucine + 0.00309647 5-Methyltetrahydrofolate + 0.0109279 dCTP + 0.0211187 TTP + 0.00309647 Siroheme + 0.0250106 Bactoprenyl diphosphate + 0.00309647 Fe2+ + 0.00309647 fe3 + 0.00309647 ACP + 0.00309647 2-Demethylmenaquinone 8 + 0.0250106 core oligosaccharide lipid A + 0.00309647 Menaquinone 8 + 0.010648 phosphatidylethanolamine dioctadecanoyl + 0.010648 Phosphatidylglycerol dioctadecanoyl + 0.00309647 Ubiquinone-8 + 0.0250106 Peptidoglycan polymer (n subunits) + 0.010648 Diisoheptadecanoylphosphatidylethanolamine + 0.010648 Dianteisoheptadecanoylphosphatidylethanolamine + 0.010648 Diisoheptadecanoylphosphatidylglycerol + 0.010648 Dianteisoheptadecanoylphosphatidylglycerol + 0.010648 Stearoylcardiolipin (B. subtilis) + 0.010648 Isoheptadecanoylcardiolipin (B. subtilis) + 0.010648 Anteisoheptadecanoylcardiolipin (B. subtilis) + Protein biosynthesis + DNA replication + RNA transcription => 40 ADP + 39.9969 Phosphate + 0.484611 PPi + 40 H+ + 0.00309647 Dimethylbenzimidazole + 0.00309647 Cobinamide + Biomass + 0.00309647 apo-ACP + 0.0250106 Peptidoglycan polymer (n-1 subunits) in the cytosol. GramNegativeBiomass auto biomass, no gene assigned.
- Undecaprenyl-diphospho-N-acetylmuramoyl--N-acetylglucosamine-L-ala-D-glu-meso-2-6-diaminopimeloyl-D-ala-D-ala + Peptidoglycan polymer (n-1 subunits) <=> Bactoprenyl diphosphate + Peptidoglycan polymer (n subunits) in the cytosol. Peptidoglycan subunit synthesis, encoded by THEYE_RS08165 [THEYE_A1652] and THEYE_RS09820 [THEYE_A1989] and THEYE_RS07905 [THEYE_A1600].
- Glycerol-3-phosphate + CDP-1,2-dianteisoheptadecanoylglycerol <=> CMP + Dianteisoheptadecanoylphosphatidylglycerophosphate in the cytosol. anteisoheptadecanoyl-CDPdiacylglycerol:sn-glycerol-3-phosphate 3-phosphatidyltransferase (EC 2.7.8.5), encoded by pgsA [THEYE_A0222] and THEYE_RS01590 [THEYE_A0322] and THEYE_RS06880 [THEYE_A1393].
- H2O + Dianteisoheptadecanoylphosphatidylglycerophosphate => Phosphate + H+ + Dianteisoheptadecanoylphosphatidylglycerol in the cytosol. anteisoheptadecanoyl-Phosphatidylglycerophosphate phosphohydrolase (EC 3.1.3.27), encoded by THEYE_RS02640 [THEYE_A0531] or THEYE_RS08965 [THEYE_A1814].
- 2 Dianteisoheptadecanoylphosphatidylglycerol => Glycerol + Anteisoheptadecanoylcardiolipin (B. subtilis) in the cytosol. anteisoheptadecanoyl-cardiolipin synthase, no gene assigned.
- Glycerol-3-phosphate + fa12coa => CoA + 1-anteisoheptadecanoyl-sn-glycerol 3-phosphate in the cytosol. anteisoheptadecanoyl-glycerol-3-phosphate O-acyltransferase (EC 2.3.1.15), encoded by plsX [THEYE_A1478] and plsY [THEYE_A0221].
- CoA + 2 H+ + 12-methyl-tetra-decanoyl-ACP <=> fa4coa + ACP in the cytosol. 12-methyl-tetra-decanoyl-ACP:[acyl-carrier-protein] transferase (EC 2.3.1.0), encoded by fabD [THEYE_A1638] and fabD [THEYE_A1586].
- Glycerol-3-phosphate + fa4coa => CoA + 1-anteisopentadecanoyl-sn-glycerol 3-phosphate in the cytosol. anteisopentadecanoyl-glycerol-3-phosphate O-acyltransferase (EC 2.3.1.15), encoded by plsX [THEYE_A1478] and plsY [THEYE_A0221].
- fa4coa + 1-anteisopentadecanoyl-sn-glycerol 3-phosphate => CoA + H+ + 1,2-dianteisopentadecanoyl-sn-glycerol 3-phosphate in the cytosol. anteisopentadecanoyl-1-acylglycerol-3-phosphate O-acyltransferase (EC 2.3.1.51), encoded by THEYE_RS01085 [THEYE_A0219].
- CTP + 1,2-dianteisopentadecanoyl-sn-glycerol 3-phosphate <=> PPi + H+ + CDP-1,2-dianteisopentadecanoylglycerol in the cytosol. anteisopentadecanoyl-phosphatidate cytidylyltransferase (EC 2.7.7.41), encoded by THEYE_RS01130 [THEYE_A0227].
- L-Serine + CDP-1,2-dianteisopentadecanoylglycerol => CMP + 2 H+ + Dianteisopentadecanoylphosphatidylserine in the cytosol. anteisopentadecanoyl-CDPdiacylglycerol-serine O-phosphatidyltransferase (EC 2.7.8.8), encoded by pssA [THEYE_A0651].
- 2 H+ + Dianteisopentadecanoylphosphatidylserine <=> CO2 + Dianteisopentadecanoylphosphatidylethanolamine in the cytosol. anteisopentadecanoyl-phosphatidylserine decarboxylase (EC 4.1.1.65), encoded by THEYE_RS03240 [THEYE_A0652].
- Glycerol-3-phosphate + CDP-1,2-dianteisopentadecanoylglycerol <=> CMP + Dianteisopentadecanoylphosphatidylglycerophosphate in the cytosol. anteisopentadecanoyl-CDPdiacylglycerol:sn-glycerol-3-phosphate 3-phosphatidyltransferase (EC 2.7.8.5), encoded by pgsA [THEYE_A0222] and THEYE_RS01590 [THEYE_A0322] and THEYE_RS06880 [THEYE_A1393].
- H2O + Dianteisopentadecanoylphosphatidylglycerophosphate => Phosphate + H+ + Dianteisopentadecanoylphosphatidylglycerol in the cytosol. anteisopentadecanoyl-Phosphatidylglycerophosphate phosphohydrolase (EC 3.1.3.27), encoded by THEYE_RS02640 [THEYE_A0531] or THEYE_RS08965 [THEYE_A1814].
- CoA + 2 H+ + 12-methyl-tridecanoyl-ACP <=> fa1coa + ACP in the cytosol. 12-methyl-tridecanoyl-ACP:[acyl-carrier-protein] transferase (EC 2.3.1.0), encoded by fabD [THEYE_A1638] and fabD [THEYE_A1586].
- fa1coa + 1-isotetradecanoyl-sn-glycerol 3-phosphate => CoA + H+ + 1,2-diisotetradecanoyl-sn-glycerol 3-phosphate in the cytosol. isotetradecanoyl-1-acylglycerol-3-phosphate O-acyltransferase (EC 2.3.1.51), encoded by THEYE_RS01085 [THEYE_A0219].
- CTP + 1,2-diisotetradecanoyl-sn-glycerol 3-phosphate <=> PPi + H+ + CDP-1,2-diisotetradecanoylglycerol in the cytosol. isotetradecanoyl-phosphatidate cytidylyltransferase (EC 2.7.7.41), encoded by THEYE_RS01130 [THEYE_A0227].
- L-Serine + CDP-1,2-diisotetradecanoylglycerol => CMP + 2 H+ + Diisotetradecanoylphosphatidylserine in the cytosol. isotetradecanoyl-CDPdiacylglycerol-serine O-phosphatidyltransferase (EC 2.7.8.8), encoded by pssA [THEYE_A0651].
- 2 H+ + Diisotetradecanoylphosphatidylserine <=> CO2 + Diisotetradecanoylphosphatidylethanolamine in the cytosol. isotetradecanoyl-phosphatidylserine decarboxylase (EC 4.1.1.65), encoded by THEYE_RS03240 [THEYE_A0652].
- Glycerol-3-phosphate + CDP-1,2-diisotetradecanoylglycerol <=> CMP + Diisotetradecanoylphosphatidylglycerophosphate in the cytosol. isotetradecanoyl-CDPdiacylglycerol:sn-glycerol-3-phosphate 3-phosphatidyltransferase (EC 2.7.8.5), encoded by pgsA [THEYE_A0222] and THEYE_RS01590 [THEYE_A0322] and THEYE_RS06880 [THEYE_A1393].
- H2O + Diisotetradecanoylphosphatidylglycerophosphate => Phosphate + H+ + Diisotetradecanoylphosphatidylglycerol in the cytosol. isotetradecanoyl-Phosphatidylglycerophosphate phosphohydrolase (EC 3.1.3.27), encoded by THEYE_RS02640 [THEYE_A0531] or THEYE_RS08965 [THEYE_A1814].
- Glycerol-3-phosphate + fa1coa => CoA + 1-isotetradecanoyl-sn-glycerol 3-phosphate in the cytosol. isotetradecanoyl-glycerol-3-phosphate O-acyltransferase (EC 2.3.1.15), encoded by plsX [THEYE_A1478] and plsY [THEYE_A0221].
- CoA + 2 H+ + 15-methyl-hexa-decanoyl-ACP <=> fa11coa + ACP in the cytosol. 15-methyl-hexa-decanoyl-ACP:[acyl-carrier-protein] transferase (EC 2.3.1.0), encoded by fabD [THEYE_A1638] and fabD [THEYE_A1586].
- Glycerol-3-phosphate + fa11coa => CoA + 1-isoheptadecanoyl-sn-glycerol 3-phosphate in the cytosol. isoheptadecanoyl-glycerol-3-phosphate O-acyltransferase (EC 2.3.1.15), encoded by plsX [THEYE_A1478] and plsY [THEYE_A0221].
- fa11coa + 1-isoheptadecanoyl-sn-glycerol 3-phosphate => CoA + H+ + 1,2-diisoheptadecanoyl-sn-glycerol 3-phosphate in the cytosol. isoheptadecanoyl-1-acylglycerol-3-phosphate O-acyltransferase (EC 2.3.1.51), encoded by THEYE_RS01085 [THEYE_A0219].
- CTP + 1,2-diisoheptadecanoyl-sn-glycerol 3-phosphate <=> PPi + H+ + CDP-1,2-diisoheptadecanoylglycerol in the cytosol. isoheptadecanoyl-phosphatidate cytidylyltransferase (EC 2.7.7.41), encoded by THEYE_RS01130 [THEYE_A0227].
- L-Serine + CDP-1,2-diisoheptadecanoylglycerol => CMP + 2 H+ + Diisoheptadecanoylphosphatidylserine in the cytosol. isoheptadecanoyl-CDPdiacylglycerol-serine O-phosphatidyltransferase (EC 2.7.8.8), encoded by pssA [THEYE_A0651].
- 2 H+ + Diisoheptadecanoylphosphatidylserine <=> CO2 + Diisoheptadecanoylphosphatidylethanolamine in the cytosol. isoheptadecanoyl-phosphatidylserine decarboxylase (EC 4.1.1.65), encoded by THEYE_RS03240 [THEYE_A0652].
- Glycerol-3-phosphate + CDP-1,2-diisoheptadecanoylglycerol <=> CMP + Diisoheptadecanoylphosphatidylglycerophosphate in the cytosol. isoheptadecanoyl-CDPdiacylglycerol:sn-glycerol-3-phosphate 3-phosphatidyltransferase (EC 2.7.8.5), encoded by pgsA [THEYE_A0222] and THEYE_RS01590 [THEYE_A0322] and THEYE_RS06880 [THEYE_A1393].
- H2O + Diisoheptadecanoylphosphatidylglycerophosphate => Phosphate + H+ + Diisoheptadecanoylphosphatidylglycerol in the cytosol. isoheptadecanoyl-Phosphatidylglycerophosphate phosphohydrolase (EC 3.1.3.27), encoded by THEYE_RS02640 [THEYE_A0531] or THEYE_RS08965 [THEYE_A1814].
- 2 Diisoheptadecanoylphosphatidylglycerol => Glycerol + Isoheptadecanoylcardiolipin (B. subtilis) in the cytosol. isoheptadecanoyl-cardiolipin synthase, no gene assigned.
- CoA + 2 H+ + 14-methyl-pentadecanoyl-ACP <=> fa6coa + ACP in the cytosol. 14-methyl-pentadecanoyl-ACP:[acyl-carrier-protein] transferase (EC 2.3.1.0), encoded by fabD [THEYE_A1638] and fabD [THEYE_A1586].
- fa6coa + 1-isohexadecanoyl-sn-glycerol 3-phosphate => CoA + H+ + 1,2-diisohexadecanoyl-sn-glycerol 3-phosphate in the cytosol. isohexadecanoyl-1-acylglycerol-3-phosphate O-acyltransferase (EC 2.3.1.51), encoded by THEYE_RS01085 [THEYE_A0219].
- CTP + 1,2-diisohexadecanoyl-sn-glycerol 3-phosphate <=> PPi + H+ + CDP-1,2-diisohexadecanoylglycerol in the cytosol. isohexadecanoyl-phosphatidate cytidylyltransferase (EC 2.7.7.41), encoded by THEYE_RS01130 [THEYE_A0227].
- L-Serine + CDP-1,2-diisohexadecanoylglycerol => CMP + 2 H+ + Diisohexadecanoylphosphatidylserine in the cytosol. isohexadecanoyl-CDPdiacylglycerol-serine O-phosphatidyltransferase (EC 2.7.8.8), encoded by pssA [THEYE_A0651].
- 2 H+ + Diisohexadecanoylphosphatidylserine <=> CO2 + Diisohexadecanoylphosphatidylethanolamine in the cytosol. isohexadecanoyl-phosphatidylserine decarboxylase (EC 4.1.1.65), encoded by THEYE_RS03240 [THEYE_A0652].
- Glycerol-3-phosphate + CDP-1,2-diisohexadecanoylglycerol <=> CMP + Diisohexadecanoylphosphatidylglycerophosphate in the cytosol. isohexadecanoyl-CDPdiacylglycerol:sn-glycerol-3-phosphate 3-phosphatidyltransferase (EC 2.7.8.5), encoded by pgsA [THEYE_A0222] and THEYE_RS01590 [THEYE_A0322] and THEYE_RS06880 [THEYE_A1393].
- H2O + Diisohexadecanoylphosphatidylglycerophosphate => Phosphate + H+ + Diisohexadecanoylphosphatidylglycerol in the cytosol. isohexadecanoyl-Phosphatidylglycerophosphate phosphohydrolase (EC 3.1.3.27), encoded by THEYE_RS02640 [THEYE_A0531] or THEYE_RS08965 [THEYE_A1814].
- Glycerol-3-phosphate + fa6coa => CoA + 1-isohexadecanoyl-sn-glycerol 3-phosphate in the cytosol. isohexadecanoyl-glycerol-3-phosphate O-acyltransferase (EC 2.3.1.15), encoded by plsX [THEYE_A1478] and plsY [THEYE_A0221].
- Isovaleryl-CoA + ACP <=> CoA + H+ + isovaleryl-ACP in the cytosol. 3-methylbutanoyl-CoA:[acyl-carrier-protein] transferase (EC 2.3.1.0), encoded by fabD [THEYE_A1638] and fabD [THEYE_A1586].
- Malonyl-acyl-carrierprotein- + isovaleryl-ACP => CO2 + ACP + 5-methyl-3-oxo-hexanoyl-ACP in the cytosol. 3-methylbutanoyl-ACP:malonyl-[acyl-carrier-protein] C-acyltransferase (decarboxylating) (EC 2.3.1.0), encoded by fabF [THEYE_A0103] and THEYE_RS07295 [THEYE_A1477].
- NADPH + H+ + 5-methyl-3-oxo-hexanoyl-ACP <=> NADP + 5-methyl-3-hydroxy-hexanoyl-ACP in the cytosol. 5-methyl-3-oxo-hexanoyl-ACP:NADP+ oxidoreductase (EC 1.1.1.0), encoded by THEYE_RS06185 [THEYE_A1253] and fabG [THEYE_A0101].
- 5-methyl-3-hydroxy-hexanoyl-ACP => H2O + 5-methyl-trans-hex-2-enoyl-ACP in the cytosol. 5-methyl-3-hydroxy-hexanoyl-ACP hydro-lyase (EC 4.2.1.0), no gene assigned.
- NADPH + H+ + 5-methyl-trans-hex-2-enoyl-ACP => NADP + 5-methyl-hexanoyl-ACP in the cytosol. 5-methyl-trans-hex-2-enoyl-ACP:NADP+ oxidoreductase (A-specific) (EC 1.3.1.0), no gene assigned.
- Malonyl-acyl-carrierprotein- + 5-methyl-hexanoyl-ACP => CO2 + ACP + 7-methyl-3-oxo-octanoyl-ACP in the cytosol. 5-methyl-hexanoyl-ACP:malonyl-[acyl-carrier-protein] C-acyltransferase (decarboxylating) (EC 2.3.1.0), encoded by fabF [THEYE_A0103] and THEYE_RS07295 [THEYE_A1477].
- NADPH + H+ + 7-methyl-3-oxo-octanoyl-ACP <=> NADP + 7-methyl-3-hydroxy-octanoyl-ACP in the cytosol. 7-methyl-3-oxo-octanoyl-ACP:NADP+ oxidoreductase (EC 1.1.1.0), encoded by THEYE_RS06185 [THEYE_A1253] and fabG [THEYE_A0101].
- 7-methyl-3-hydroxy-octanoyl-ACP => H2O + 7-methyl-trans-oct-2-enoyl-ACP in the cytosol. 7-methyl-3-hydroxy-octanoyl-ACP hydro-lyase (EC 4.2.1.0), no gene assigned.
- NADPH + H+ + 7-methyl-trans-oct-2-enoyl-ACP => NADP + 7-methyl-octanoyl-ACP in the cytosol. 7-methyl-trans-oct-2-enoyl-ACP:NADP+ oxidoreductase (A-specific) (EC 1.3.1.0), no gene assigned.
- Malonyl-acyl-carrierprotein- + 7-methyl-octanoyl-ACP => CO2 + ACP + 9-methyl-3-oxo-decanoyl-ACP in the cytosol. 7-methyl-octanoyl-ACP:malonyl-[acyl-carrier-protein] C-acyltransferase (decarboxylating) (EC 2.3.1.0), encoded by fabF [THEYE_A0103] and THEYE_RS07295 [THEYE_A1477].
- NADPH + H+ + 9-methyl-3-oxo-decanoyl-ACP <=> NADP + 9-methyl-3-hydroxy-decanoyl-ACP in the cytosol. 9-methyl-3-oxo-decanoyl-ACP:NADP+ oxidoreductase (EC 1.1.1.0), encoded by THEYE_RS06185 [THEYE_A1253] and fabG [THEYE_A0101].
- 9-methyl-3-hydroxy-decanoyl-ACP => H2O + 9-methyl-trans-dec-2-enoyl-ACP in the cytosol. 9-methyl-3-hydroxy-decanoyl-ACP hydro-lyase (EC 4.2.1.0), no gene assigned.
- NADPH + H+ + 9-methyl-trans-dec-2-enoyl-ACP => NADP + 9-methyl-decanoyl-ACP in the cytosol. 9-methyl-trans-dec-2-enoyl-ACP:NADP+ oxidoreductase (A-specific) (EC 1.3.1.0), no gene assigned.
- Malonyl-acyl-carrierprotein- + 9-methyl-decanoyl-ACP => CO2 + ACP + 11-methyl-3-oxo-dodecanoyl-ACP in the cytosol. 9-methyl-decanoyl-ACP:malonyl-[acyl-carrier-protein] C-acyltransferase (decarboxylating) (EC 2.3.1.0), encoded by fabF [THEYE_A0103] and THEYE_RS07295 [THEYE_A1477].
- NADPH + H+ + 11-methyl-3-oxo-dodecanoyl-ACP <=> NADP + 11-methyl-3-hydroxy-dodecanoyl-ACP in the cytosol. 11-methyl-3-oxo-dodecanoyl-ACP:NADP+ oxidoreductase (EC 1.1.1.0), encoded by THEYE_RS06185 [THEYE_A1253] and fabG [THEYE_A0101].
- 11-methyl-3-hydroxy-dodecanoyl-ACP => H2O + 11-methyl-trans-dodec-2-enoyl-ACP in the cytosol. 11-methyl-3-hydroxy-dodecanoyl-ACP hydro-lyase (EC 4.2.1.0), no gene assigned.
- NADPH + H+ + 11-methyl-trans-dodec-2-enoyl-ACP => NADP + 11-methyl-dodecanoyl-ACP in the cytosol. 11-methyl-trans-dodec-2-enoyl-ACP:NADP+ oxidoreductase (A-specific) (EC 1.3.1.0), no gene assigned.
- Malonyl-acyl-carrierprotein- + 11-methyl-dodecanoyl-ACP => CO2 + ACP + 13-methyl-3-oxo-tetra-decanoyl-ACP in the cytosol. 11-methyl-dodecanoyl-ACP:malonyl-[acyl-carrier-protein] C-acyltransferase (decarboxylating) (EC 2.3.1.0), encoded by fabF [THEYE_A0103] and THEYE_RS07295 [THEYE_A1477].
- NADPH + H+ + 13-methyl-3-oxo-tetra-decanoyl-ACP <=> NADP + 13-methyl-3-hydroxy-tetra-decanoyl-ACP in the cytosol. 13-methyl-3-oxo-tetra-decanoyl-ACP:NADP+ oxidoreductase (EC 1.1.1.0), encoded by THEYE_RS06185 [THEYE_A1253] and fabG [THEYE_A0101].
- 13-methyl-3-hydroxy-tetra-decanoyl-ACP => H2O + 13-methyl-trans-tetra-dec-2-enoyl-ACP in the cytosol. 13-methyl-3-hydroxy-tetra-decanoyl-ACP hydro-lyase (EC 4.2.1.0), no gene assigned.
- NADPH + H+ + 13-methyl-trans-tetra-dec-2-enoyl-ACP => NADP + 13-methyl-tetra-decanoyl-ACP in the cytosol. 13-methyl-trans-tetra-dec-2-enoyl-ACP:NADP+ oxidoreductase (A-specific) (EC 1.3.1.0), no gene assigned.
- Malonyl-acyl-carrierprotein- + 13-methyl-tetra-decanoyl-ACP => CO2 + ACP + 15-methyl-3-oxo-hexa-decanoyl-ACP in the cytosol. 13-methyl-tetra-decanoyl-ACP:malonyl-[acyl-carrier-protein] C-acyltransferase (decarboxylating) (EC 2.3.1.0), encoded by fabF [THEYE_A0103] and THEYE_RS07295 [THEYE_A1477].
- NADPH + H+ + 15-methyl-3-oxo-hexa-decanoyl-ACP <=> NADP + 15-methyl-3-hydroxy-hexa-decanoyl-ACP in the cytosol. 15-methyl-3-oxo-hexa-decanoyl-ACP:NADP+ oxidoreductase (EC 1.1.1.0), encoded by THEYE_RS06185 [THEYE_A1253] and fabG [THEYE_A0101].
- 15-methyl-3-hydroxy-hexa-decanoyl-ACP => H2O + 15-methyl-trans-hexa-dec-2-enoyl-ACP in the cytosol. 15-methyl-3-hydroxy-hexa-decanoyl-ACP hydro-lyase (EC 4.2.1.0), no gene assigned.